Pathway: Metabolic pathways - Bifidobacterium dentium Bd1 (part 4 of 4)
KEGG pathway bde01100
Organism: Bifidobacterium dentium Bd1 (Prokaryotes > Bacteria > Actinomycetota > Bifidobacterium)
The steps and any description are KEGG's general ones. This genome's genes are matched to them by orthology.

Further reactions:
UDP-N-acetylmuramoyl-L-alanyl-gamma-D-glutamyl-meso-2,6-diaminopimelate <=> UDP-N-acetylmuramoyl-L-alanyl-D-glutamyl-6-carboxy-L-lysyl-D-alanyl-D-alanine. ATP + UDP-N-acetylmuramoyl-L-alanyl-gamma-D-glutamyl-meso-2,6-diaminopimelate + D-Alanyl-D-alanine <=> ADP + Orthophosphate + UDP-N-acetylmuramoyl-L-alanyl-D-glutamyl-6-carboxy-L-lysyl-D-alanyl-D-alanine (R04617, EC 6.3.2.10). Catalysed by UDP-N-acetylmuramoyl-tripeptide--D-alanyl-D-alanine ligase: murF (BDP_1546).
UDP-N-acetylmuramoyl-L-alanyl-D-glutamyl-6-carboxy-L-lysyl-D-alanyl-D-alanine <=> Undecaprenyl-diphospho-N-acetylmuramoyl-L-alanyl-D-glutamyl-meso-2,6-diaminopimeloyl-D-alanyl-D-alanine. UDP-N-acetylmuramoyl-L-alanyl-D-glutamyl-6-carboxy-L-lysyl-D-alanyl-D-alanine + di-trans,poly-cis-Undecaprenyl phosphate <=> UMP + Undecaprenyl-diphospho-N-acetylmuramoyl-L-alanyl-D-glutamyl-meso-2,6-diaminopimeloyl-D-alanyl-D-alanine (R05630, EC 2.7.8.13). Catalysed by phospho-N-acetylmuramoyl-pentapeptide-transferase: murX (BDP_1545).
Undecaprenyl-diphospho-N-acetylmuramoyl-L-alanyl-D-glutamyl-meso-2,6-diaminopimeloyl-D-alanyl-D-alanine <=> Undecaprenyl-diphospho-N-acetylmuramoyl-(N-acetylglucosamine)-L-alanyl-D-glutamyl-meso-2,6-diaminopimeloyl-D-alanyl-D-alanine. Undecaprenyl-diphospho-N-acetylmuramoyl-L-alanyl-D-glutamyl-meso-2,6-diaminopimeloyl-D-alanyl-D-alanine + UDP-N-acetyl-alpha-D-glucosamine <=> Undecaprenyl-diphospho-N-acetylmuramoyl-(N-acetylglucosamine)-L-alanyl-D-glutamyl-meso-2,6-diaminopimeloyl-D-alanyl-D-alanine + UDP (R05032, EC 2.4.1.227). Catalysed by UDP-N-acetylglucosamine--N-acetylmuramyl-(pentapeptide) pyrophosphoryl-undecaprenol N-acetylglucosamine transferase: murG (BDP_1542).
Sucrose <=> D-Glucose + D-Fructose. Sucrose + H2O <=> D-Fructose + D-Glucose (R00801, EC 3.2.1.10, 3.2.1.20, 3.2.1.26). Catalysed by oligo-1,6-glucosidase: BDP_2221; alpha-glucosidase: agl2 (BDP_0624), agl2 (BDP_2202); beta-fructofuranosidase: fosC (BDP_1603), BDP_2170.
Sucrose <=> D-Glucose 1-phosphate. Sucrose + Orthophosphate <=> D-Fructose + D-Glucose 1-phosphate (R00803, EC 2.4.1.7). Catalysed by sucrose phosphorylase: BDP_0109.
Sucrose <=> D-Fructose. Sucrose + Amylose <=> D-Fructose + Amylose (R01823, EC 2.4.1.4). Catalysed by amylosucrase: BDP_0364.
Cellobiose <=> D-Glucose. Cellobiose + H2O <=> 2 D-Glucose (R00306, EC 3.2.1.21). Catalysed by beta-glucosidase: BDP_0208, BDP_0220, BDP_0511, bgl4, bgl2, bgl5; beta-glucosidase: BDP_0124, bgl.
Cellobiose <=> D-Glucose 1-phosphate. Cellobiose + Orthophosphate <=> D-Glucose 1-phosphate + D-Glucose (R00952, EC 2.4.1.20). Catalysed by cellobiose phosphorylase: BDP_2127.
Cellulose <=> Cellodextrin. Cellulose + H2O <=> Cellulose + Cellodextrin (R11307, EC 3.2.1.4). Catalysed by endoglucanase: BDP_2147, BDP_2148.
Cellodextrin <=> Cellobiose. Cellodextrin + (n-2) H2O <=> (n-2) D-Glucose + Cellobiose (R02887, EC 3.2.1.21). Catalysed by beta-glucosidase: BDP_0208, BDP_0220, BDP_0511, bgl4, bgl2, bgl5; beta-glucosidase: BDP_0124, bgl.
Cellodextrin <=> Cellobiose (R11308, EC 3.2.1.4). Catalysed by endoglucanase: BDP_2147, BDP_2148.
1,3-beta-D-Glucan <=> D-Glucose. 1,3-beta-D-Glucan + H2O <=> D-Glucose + 1,3-beta-D-Glucan (R00308, EC 3.2.1.58). Catalysed by glucan 1,3-beta-glucosidase: BDP_1678, BDP_1679.
beta-D-Glucoside <=> D-Glucose. beta-D-Glucoside + H2O <=> D-Glucose + ROH (R03527, EC 3.2.1.21). Catalysed by beta-glucosidase: BDP_0208, BDP_0220, BDP_0511, bgl4, bgl2, bgl5; beta-glucosidase: BDP_0124, bgl.
L-Arabinose <=> L-Ribulose (R01761, EC 5.3.1.4). Catalysed by L-arabinose isomerase: araA (BDP_1922).
O-Succinyl-L-homoserine <=> 2-Oxobutanoate. O-Succinyl-L-homoserine + H2O <=> 2-Oxobutanoate + Succinate + Ammonia (R00999, EC 2.5.1.48). Catalysed by cystathionine gamma-synthase: BDP_0671, metB.
O-Succinyl-L-homoserine <=> L-Homocysteine. O-Succinyl-L-homoserine + Hydrogen sulfide <=> L-Homocysteine + Succinate (R01288, EC 2.5.1.48). Catalysed by cystathionine gamma-synthase: BDP_0671, metB.
(Indol-3-yl)acetamide <=> Indole-3-acetate. (Indol-3-yl)acetamide + H2O <=> Indole-3-acetate + Ammonia (R03096, EC 3.5.1.4). Catalysed by amidase: gatA.
Nicotinate D-ribonucleotide <=> Nicotinate. Nicotinate D-ribonucleotide + Diphosphate + ADP + Orthophosphate <=> Nicotinate + 5-Phospho-alpha-D-ribose 1-diphosphate + ATP + H2O + H+ (R01724, EC 6.3.4.21). Catalysed by nicotinate phosphoribosyltransferase: pncB (BDP_0328).
Nicotinate <=> Nicotinamide. Nicotinamide + H2O <=> Nicotinate + Ammonia (R01268, EC 3.5.1.19). Catalysed by nicotinamidase/pyrazinamidase: pncA (BDP_1117).
Nicotinate D-ribonucleotide <=> Deamino-NAD+. Deamino-NAD+ + H2O <=> AMP + Nicotinate D-ribonucleotide (R03004, EC 3.6.1.22). Catalysed by NAD+ diphosphatase: BDP_1810.
Nicotinate D-ribonucleotide <=> Nicotinate D-ribonucleoside. Nicotinate D-ribonucleotide + H2O <=> Nicotinate D-ribonucleoside + Orthophosphate (R03346, EC 3.1.3.5). Catalysed by 5'-nucleotidase: BDP_1244, BDP_1739.
NAD+ <=> NADP+. ATP + NAD+ <=> ADP + NADP+ (R00104, EC 2.7.1.23). Catalysed by NAD+ kinase: BDP_1277.
NAD+ <=> Nicotinamide. NAD+ + Histone N6-acetyl-L-lysine + H2O <=> Nicotinamide + Histone-L-lysine + O-Acetyl-ADP-ribose + H+ (R10633, EC 2.3.1.286). Catalysed by NAD-dependent protein deacetylase/lipoamidase: BDP_2219.
NAD+ <=> Nicotinamide. NAD+ + Protein N6-acetyl-L-lysine + H2O <=> Nicotinamide + Protein lysine + O-Acetyl-ADP-ribose + H+ (R10634, EC 2.3.1.286). Catalysed by NAD-dependent protein deacetylase/lipoamidase: BDP_2219.
NAD+ <=> NADP+. NADPH + NAD+ + H+ <=> NADP+ + NADH + H+ (R13176, EC 7.1.1.1). Catalysed by proton-translocating NAD(P)+ transhydrogenase subunit alpha: pntA (BDP_1048), BDP_1049; proton-translocating NAD(P)+ transhydrogenase subunit beta: BDP_1050.
dGDP <=> dGTP. dGTP + Pyruvate <=> dGDP + Phosphoenolpyruvate (R01858, EC 2.7.1.40). Catalysed by pyruvate kinase: BDP_0904.
dGDP <=> dGMP. ATP + dGMP <=> ADP + dGDP (R02090, EC 2.7.4.8). Catalysed by guanylate kinase: gmk.
1,4-beta-D-Mannan <=> D-Mannose. 1,4-beta-D-Mannan + (n-1) H2O <=> n D-Mannose (R01332, EC 3.2.1.78). Catalysed by mannan endo-1,4-beta-mannosidase: BDP_1427, BDP_2126.
L-Alanine <=> D-Alanine (R00401, EC 5.1.1.1). Catalysed by alanine racemase: alr (BDP_0678).
Formyl-CoA <=> Oxalyl-CoA. Oxalyl-CoA <=> Formyl-CoA + CO2 (R01908, EC 4.1.1.8). Catalysed by oxalyl-CoA decarboxylase: oxc (BDP_1966).
Formyl-CoA + Oxalate <=> Oxalyl-CoA + Formate. Formyl-CoA + Oxalate <=> Formate + Oxalyl-CoA (R07290, EC 2.8.3.16). Catalysed by formyl-CoA transferase: frc (BDP_1963).
4-Guanidinobutanamide <=> 4-Guanidinobutanoate. 4-Guanidinobutanamide + H2O <=> 4-Guanidinobutanoate + Ammonia (R03180, EC 3.5.1.4). Catalysed by amidase: gatA.
Indole <=> L-Tryptophan. L-Serine + Indole <=> L-Tryptophan + H2O (R00674, EC 4.2.1.20). Catalysed by tryptophan synthase alpha chain: trpA; tryptophan synthase beta chain: trpBC.
Pyridoxamine phosphate <=> Pyridoxamine. ATP + Pyridoxamine <=> ADP + Pyridoxamine phosphate (R02493, EC 2.7.1.35). Catalysed by pyridoxine kinase: BDP_0809.
D-Gluconic acid <=> 6-Phospho-D-gluconate. ATP + D-Gluconic acid <=> ADP + 6-Phospho-D-gluconate (R01737, EC 2.7.1.12). Catalysed by gluconokinase: BDP_0297.
2-Dehydro-3-deoxy-D-gluconate <=> (4S)-4,6-Dihydroxy-2,5-dioxohexanoate. 2-Dehydro-3-deoxy-D-gluconate + NAD+ <=> (4S)-4,6-Dihydroxy-2,5-dioxohexanoate + NADH + H+ (R01542, EC 1.1.1.127). Catalysed by 2-dehydro-3-deoxy-D-gluconate 5-dehydrogenase: fabG (BDP_1687).
Thiamine <=> 5-(2-Hydroxyethyl)-4-methylthiazole + 4-Amino-5-hydroxymethyl-2-methylpyrimidine. Thiamine + H2O <=> 4-Amino-5-hydroxymethyl-2-methylpyrimidine + 5-(2-Hydroxyethyl)-4-methylthiazole + H+ (R02133, EC 3.5.99.2). Catalysed by thiaminase (transcriptional activator TenA): tenA (BDP_1341), tenA (BDP_2140).
4-Amino-5-aminomethyl-2-methylpyrimidine <=> 4-Amino-5-hydroxymethyl-2-methylpyrimidine. 4-Amino-5-aminomethyl-2-methylpyrimidine + H2O <=> 4-Amino-5-hydroxymethyl-2-methylpyrimidine + Ammonia (R09993, EC 3.5.99.2). Catalysed by thiaminase (transcriptional activator TenA): tenA.
dTTP <=> dTMP. dTTP + H2O <=> dTMP + Diphosphate (R11323, EC 3.6.1.-). Catalysed by nucleoside triphosphate pyrophosphatase: BDP_1927.
Thymidine <=> dTMP. dTMP + H2O <=> Thymidine + Orthophosphate (R01569, EC 3.1.3.5). Catalysed by 5'-nucleotidase: BDP_1244, BDP_1739.
Biotin <=> Biotinyl-5'-AMP. ATP + Biotin <=> Diphosphate + Biotinyl-5'-AMP (R01074, EC 6.3.4.15). Catalysed by BirA family transcriptional regulator, biotin operon repressor / biotin---[acetyl-CoA-carboxylase] ligase: birA (BDP_0358).
Biotinyl-5'-AMP <=> Holo-[carboxylase]. Biotinyl-5'-AMP + Apo-[carboxylase] <=> AMP + Holo-[carboxylase] (R05145, EC 6.3.4.15). Catalysed by BirA family transcriptional regulator, biotin operon repressor / biotin---[acetyl-CoA-carboxylase] ligase: birA.
HCO3- <=> CO2. HCO3- + H+ <=> CO2 + H2O (R10092, EC 4.2.1.1). Catalysed by carbonic anhydrase: BDP_0020.
ADP-glucose <=> alpha-Maltose 1-phosphate. ADP-glucose + D-Glucose 1-phosphate <=> ADP + alpha-Maltose 1-phosphate (R11530, EC 2.4.1.342). Catalysed by alpha-maltose-1-phosphate synthase: BDP_1081.
alpha-Maltose 1-phosphate <=> Amylose. alpha-Maltose 1-phosphate + Amylose(n) <=> Orthophosphate + Amylose(n+2) (R09994, EC 2.4.99.16). Catalysed by starch synthase (maltosyl-transferring): BDP_1968.
Maltose <=> D-Glucose. Maltose + H2O <=> 2 D-Glucose (R00028, EC 3.2.1.20). Catalysed by alpha-glucosidase: agl2.
Maltose <=> D-Glucose. Amylose + n D-Glucose <=> n Maltose (R05196, EC 2.4.1.25). Catalysed by 4-alpha-glucanotransferase: malQ2, malQ1.
Tetrahydrobiopterin <=> 7,8-Dihydrobiopterin. Tetrahydrobiopterin + NADP+ <=> 7,8-Dihydrobiopterin + NADPH + H+ (R11765, EC 1.5.1.3). Catalysed by dihydrofolate reductase: dfrA.
Naringenin 7-O-beta-D-glucoside <=> Naringin. Naringin + H2O <=> Naringenin 7-O-beta-D-glucoside + beta-L-Rhamnose (R13064, EC 3.2.1.40). Catalysed by alpha-L-rhamnosidase: BDP_0161.
Naringenin <=> Naringenin 7-O-beta-D-glucoside. Naringenin 7-O-beta-D-glucoside + H2O <=> Naringenin + beta-D-Glucose (R13081, EC 3.2.1.21). Catalysed by beta-glucosidase: BDP_0208, BDP_0220, BDP_0511, bgl4, bgl2, bgl5; beta-glucosidase: BDP_0124, bgl.
(S)-4-Hydroxymandelonitrile <=> Dhurrin. Dhurrin + H2O <=> (S)-4-Hydroxymandelonitrile + beta-D-Glucose (R10035, EC 3.2.1.21). Catalysed by beta-glucosidase: BDP_0208, BDP_0220, BDP_0511, bgl4, bgl2, bgl5; beta-glucosidase: BDP_0124, bgl.
N-Acylsphingosine <=> Glucosylceramide. Glucosylceramide + H2O <=> D-Glucose + N-Acylsphingosine (R01498, EC 3.2.1.45). Catalysed by glucosylceramidase: BDP_1680.
Reduced FMN <=> FMN. Reduced FMN + NADP+ <=> FMN + NADPH + H+ (R05706, EC 1.5.1.38). Catalysed by FMN reductase (NADPH): BDP_2216.
5-Oxoproline <=> L-Glutamate. ATP + 5-Oxoproline + 2 H2O <=> ADP + Orthophosphate + L-Glutamate (R00251, EC 3.5.2.9). Catalysed by 5-oxoprolinase (ATP-hydrolysing) subunit A: BDP_0105.
Propanoate <=> Propanoyl phosphate. ATP + Propanoate <=> ADP + Propanoyl phosphate (R01353, EC 2.7.2.1). Catalysed by acetate kinase: ackA.
myo-Inositol 4-phosphate <=> myo-Inositol. myo-Inositol 4-phosphate + H2O <=> myo-Inositol + Orthophosphate (R01186, EC 3.1.3.25). Catalysed by myo-inositol-1(or 4)-monophosphatase: BDP_0753.
3,4-Dihydroxymandelaldehyde <=> 3,4-Dihydroxyphenylethyleneglycol. 3,4-Dihydroxyphenylethyleneglycol + NAD+ <=> 3,4-Dihydroxymandelaldehyde + NADH + H+ (R04880, EC 1.1.1.1). Catalysed by acetaldehyde dehydrogenase / alcohol dehydrogenase: adh2; alcohol dehydrogenase, propanol-preferring: adh3.
D-Galactose <=> D-Tagatose (R13545, EC 5.3.1.4). Catalysed by L-arabinose isomerase: araA.
UDP-L-arabinose <=> UDP-L-arabinofuranose (R09009, EC 5.4.99.9). Catalysed by UDP-galactopyranose mutase: BDP_0246.
Arabinan <=> L-Arabinose. Arabinan + H2O <=> Arabinan + L-Arabinose (R01762, EC 3.2.1.55). Catalysed by alpha-L-arabinofuranosidase: BDP_0658.
Lactose <=> alpha-D-Glucose + D-Galactose. Lactose + H2O <=> alpha-D-Glucose + D-Galactose (R01678, EC 3.2.1.23). Catalysed by beta-galactosidase: BDP_0222, lacZ1 (BDP_1647), lacZ6 (BDP_2211).
Raffinose <=> Sucrose. Raffinose + H2O <=> D-Galactose + Sucrose (R01103, EC 3.2.1.22). Catalysed by alpha-galactosidase: BDP_0134, BDP_0227, BDP_0487, aga (BDP_2102), aga (BDP_2229).
Raffinose <=> Melibiose. Raffinose + H2O <=> Melibiose + D-Fructose (R02410, EC 3.2.1.26). Catalysed by beta-fructofuranosidase: fosC, BDP_2170.
Melibiose <=> D-Glucose. Melibiose + H2O <=> D-Galactose + D-Glucose (R01101, EC 3.2.1.22). Catalysed by alpha-galactosidase: BDP_0134, BDP_0227, BDP_0487, aga.
Stachyose <=> D-Gal alpha 1->6D-Gal alpha 1->6D-Glucose. Stachyose + H2O <=> D-Gal alpha 1->6D-Gal alpha 1->6D-Glucose + D-Fructose (R03635, EC 3.2.1.26). Catalysed by beta-fructofuranosidase: fosC, BDP_2170.
D-Gal alpha 1->6D-Gal alpha 1->6D-Glucose <=> D-Galactose. D-Gal alpha 1->6D-Gal alpha 1->6D-Glucose + H2O <=> D-Galactose + Melibiose (R05549, EC 3.2.1.22). Catalysed by alpha-galactosidase: BDP_0134, BDP_0227, BDP_0487, aga.
Raffinose <=> Stachyose. Stachyose + H2O <=> Raffinose + D-Galactose (R03634, EC 3.2.1.22). Catalysed by alpha-galactosidase: BDP_0134, BDP_0227, BDP_0487, aga.
sn-Glycerol 3-phosphate <=> Glycerol. sn-Glycerol 3-phosphate + H2O <=> Glycerol + Orthophosphate (R00841, EC 3.1.3.21). Catalysed by glycerol-1-phosphatase: BDP_1281.
sn-Glycerol 3-phosphate <=> Glycerone phosphate. sn-Glycerol 3-phosphate + NAD+ <=> Glycerone phosphate + NADH + H+ (R00842, EC 1.1.1.94). Catalysed by glycerol-3-phosphate dehydrogenase (NAD(P)+): gpsA (BDP_0282).
sn-Glycerol 3-phosphate <=> Glycerone phosphate. sn-Glycerol 3-phosphate + NADP+ <=> Glycerone phosphate + NADPH + H+ (R00844, EC 1.1.1.94). Catalysed by glycerol-3-phosphate dehydrogenase (NAD(P)+): gpsA.
N-Acetyl-D-glucosamine 6-phosphate <=> D-Glucosamine 6-phosphate. N-Acetyl-D-glucosamine 6-phosphate + H2O <=> D-Glucosamine 6-phosphate + Acetate (R02059, EC 3.5.1.25). Catalysed by N-acetylglucosamine-6-phosphate deacetylase: nagA1 (BDP_2073).
Ethylene glycol <=> Glycolaldehyde. Ethylene glycol + NAD+ <=> Glycolaldehyde + NADH + H+ (R01781, EC 1.1.1.77). Catalysed by lactaldehyde reductase: fucO (BDP_0538).
Taurocholate <=> Cholic acid. Taurocholate + H2O <=> Cholic acid + Taurine (R02797, EC 3.5.1.24). Catalysed by choloylglycine hydrolase: cbh (BDP_1106).
Glycocholate <=> Cholic acid. Glycocholate + H2O <=> Cholic acid + Glycine (R05835, EC 3.5.1.24). Catalysed by choloylglycine hydrolase: cbh.
Lactosylceramide <=> Globotriaosylceramide. H2O + Globotriaosylceramide <=> D-Galactose + Lactosylceramide (R05961, EC 3.2.1.22). Catalysed by alpha-galactosidase: BDP_0134, BDP_0227, BDP_0487, aga.
CDP-diacylglycerol <=> Phosphatidylglycerophosphate. CDP-diacylglycerol + sn-Glycerol 3-phosphate <=> CMP + Phosphatidylglycerophosphate (R01801, EC 2.7.8.5). Catalysed by CDP-diacylglycerol---glycerol-3-phosphate 3-phosphatidyltransferase: pgsA2 (BDP_1425).
CDP-diacylglycerol + Phosphatidylglycerol <=> Cardiolipin. Phosphatidylglycerol + CDP-diacylglycerol <=> Cardiolipin + CMP (R02030, EC 2.7.8.41). Catalysed by cardiolipin synthase (CMP-forming): BDP_1186.
D-Glucose 6-phosphate <=> D-Fructose 6-phosphate (R00771, EC 5.3.1.9). Catalysed by glucose-6-phosphate isomerase: gpi.
D-Glucose 6-phosphate <=> 1D-myo-Inositol 3-phosphate (R07324, EC 5.5.1.4). Catalysed by myo-inositol-1-phosphate synthase: BDP_0245.
Lactosylceramide <=> Glucosylceramide. Lactosylceramide + H2O <=> Glucosylceramide + D-Galactose (R03355, EC 3.2.1.23). Catalysed by beta-galactosidase: BDP_0222, lacZ1, lacZ6.
Cys-Gly <=> Glycine + L-Cysteine. Cys-Gly + H2O <=> L-Cysteine + Glycine (R00899, EC 3.4.11.2). Catalysed by aminopeptidase N: pepN (BDP_1753).
R-S-Cysteinylglycine <=> S-Substituted L-cysteine. R-S-Cysteinylglycine + H2O <=> S-Substituted L-cysteine + Glycine (R04951, EC 3.4.11.2). Catalysed by aminopeptidase N: pepN.
L-Asparagine <=> L-Aspartate. L-Asparagine + H2O <=> L-Aspartate + Ammonia (R00485, EC 3.5.1.1). Catalysed by L-asparaginase: BDP_0059.
L-Asparagine <=> L-Aspartate. ATP + L-Aspartate + L-Glutamine + H2O <=> AMP + Diphosphate + L-Asparagine + L-Glutamate (R00578, EC 6.3.5.4). Catalysed by asparagine synthase (glutamine-hydrolysing): purF (BDP_1512).
ITP <=> IMP. ITP + H2O <=> IMP + Diphosphate (R00720, EC 3.6.1.66). Catalysed by XTP/dITP diphosphohydrolase: BDP_0331.
Ethanol <=> Acetaldehyde. Ethanol + NAD+ <=> Acetaldehyde + NADH + H+ (R00754, EC 1.1.1.1). Catalysed by acetaldehyde dehydrogenase / alcohol dehydrogenase: adh2; alcohol dehydrogenase, propanol-preferring: adh3.
Dolichyl phosphate D-mannose <=> GDP-mannose + Dolichyl phosphate. GDP-mannose + Dolichyl phosphate <=> GDP + Dolichyl phosphate D-mannose (R01009, EC 2.4.1.83). Catalysed by dolichol-phosphate mannosyltransferase: BDP_1797.
D-Ribose <=> D-Ribose 5-phosphate. ATP + D-Ribose <=> ADP + D-Ribose 5-phosphate (R01051, EC 2.7.1.15). Catalysed by ribokinase: rbsK (BDP_2024).
ADP-ribose <=> D-Ribose 5-phosphate. ADP-ribose + H2O <=> AMP + D-Ribose 5-phosphate (R01054, EC 3.6.1.13, 3.6.1.-). Catalysed by ADP-ribose diphosphatase: BDP_0906, BDP_0993.
Butanal <=> Butanoyl-CoA. Butanal + CoA + NAD+ <=> Butanoyl-CoA + NADH + H+ (R01172, EC 1.2.1.10). Catalysed by acetaldehyde dehydrogenase / alcohol dehydrogenase: adh2.
O-Acetyl-L-homoserine <=> L-Homocysteine. O-Acetyl-L-homoserine + Hydrogen sulfide <=> L-Homocysteine + Acetate (R01287, EC 2.5.1.49). Catalysed by O-acetylhomoserine (thiol)-lyase: metY.
1,4-beta-D-Xylan <=> D-Xylose. D-Xylose + 1,4-beta-D-Xylan <=> 1,4-beta-D-Xylan + H2O (R01433, EC 3.2.1.37). Catalysed by xylan 1,4-beta-xylosidase: BDP_0562, BDP_0568, BDP_1677, BDP_2146.
D-Xylose <=> D-Xylulose (R01432, EC 5.3.1.5). Catalysed by xylose isomerase: BDP_0561.
Deoxycytidine <=> dCMP. dCMP + H2O <=> Deoxycytidine + Orthophosphate (R01664, EC 3.1.3.5). Catalysed by 5'-nucleotidase: BDP_1244, BDP_1739.
O-Acetyl-L-homoserine <=> L-Homoserine. Acetyl-CoA + L-Homoserine <=> CoA + O-Acetyl-L-homoserine (R01776, EC 2.3.1.31). Catalysed by homoserine O-succinyltransferase/O-acetyltransferase: metA.
O-Acetyl-L-homoserine <=> L-Homocysteine. O-Acetyl-L-homoserine + Thiosulfate + Thioredoxin + H+ <=> L-Homocysteine + Sulfite + Thioredoxin disulfide + Acetate (R02026). Catalysed by cystathionine gamma-synthase: BDP_0671, metB; O-acetylhomoserine (thiol)-lyase: metY.
Propane-1,2-diol <=> (S)-Lactaldehyde. Propane-1,2-diol + NAD+ <=> (S)-Lactaldehyde + NADH + H+ (R02257, EC 1.1.1.77). Catalysed by lactaldehyde reductase: fucO.
Nicotinamide-beta-riboside <=> Nicotinamide D-ribonucleotide. Nicotinamide D-ribonucleotide + H2O <=> Nicotinamide-beta-riboside + Orthophosphate (R02323, EC 3.1.3.5). Catalysed by 5'-nucleotidase: BDP_1244, BDP_1739.
Nicotinamide D-ribonucleotide <=> NAD+. NAD+ + H2O <=> AMP + Nicotinamide D-ribonucleotide (R00103, EC 3.6.1.22). Catalysed by NAD+ diphosphatase: BDP_1810.
Nicotinamide D-ribonucleotide <=> NAD+. ATP + Nicotinamide D-ribonucleotide <=> Diphosphate + NAD+ (R00137, EC 2.7.7.18). Catalysed by nicotinate-nucleotide adenylyltransferase: nadD.
Nicotinamide D-ribonucleotide <=> Nicotinate D-ribonucleotide. Nicotinamide D-ribonucleotide + H2O <=> Nicotinate D-ribonucleotide + Ammonia (R02322, EC 3.5.1.42). Catalysed by nicotinamide-nucleotide amidase: cinA (BDP_1424).
Deoxyuridine <=> dUMP. dUMP + H2O <=> Deoxyuridine + Orthophosphate (R02102, EC 3.1.3.5). Catalysed by 5'-nucleotidase: BDP_1244, BDP_1739.
(R)-S-Lactoylglutathione <=> Methylglyoxal. (R)-S-Lactoylglutathione <=> Glutathione + Methylglyoxal (R02530, EC 4.4.1.5). Catalysed by lactoylglutathione lyase: BDP_1710.
beta-D-Fructose 6-phosphate <=> alpha-D-Glucose 6-phosphate. alpha-D-Glucose 6-phosphate <=> beta-D-Fructose 6-phosphate (R02740, EC 5.3.1.9). Catalysed by glucose-6-phosphate isomerase: gpi.
2-Deoxy-D-ribose 5-phosphate <=> Deoxyribose. 2-Deoxy-D-ribose 5-phosphate + ADP <=> Deoxyribose + ATP (R02750, EC 2.7.1.15). Catalysed by ribokinase: rbsK.
UDP-N-acetylmuramoyl-L-alanine <=> UDP-N-acetylmuramoyl-L-alanyl-D-glutamate. ATP + UDP-N-acetylmuramoyl-L-alanine + D-Glutamate <=> ADP + Orthophosphate + UDP-N-acetylmuramoyl-L-alanyl-D-glutamate (R02783, EC 6.3.2.9). Catalysed by UDP-N-acetylmuramoylalanine--D-glutamate ligase: murD (BDP_1544).
UDP-N-acetylmuramoyl-L-alanyl-gamma-D-glutamyl-L-lysine <=> UDPMurNAc(oyl-L-Ala-D-gamma-Glu-L-Lys-D-Ala-D-Ala). ATP + UDP-N-acetylmuramoyl-L-alanyl-gamma-D-glutamyl-L-lysine + D-Alanyl-D-alanine <=> ADP + Orthophosphate + UDPMurNAc(oyl-L-Ala-D-gamma-Glu-L-Lys-D-Ala-D-Ala) (R04573, EC 6.3.2.10). Catalysed by UDP-N-acetylmuramoyl-tripeptide--D-alanyl-D-alanine ligase: murF.
UDPMurNAc(oyl-L-Ala-D-gamma-Glu-L-Lys-D-Ala-D-Ala) <=> MurAc(oyl-L-Ala-D-gamma-Glu-L-Lys-D-Ala-D-Ala)-diphospho-undecaprenol. UDPMurNAc(oyl-L-Ala-D-gamma-Glu-L-Lys-D-Ala-D-Ala) + di-trans,poly-cis-Undecaprenyl phosphate <=> UMP + MurAc(oyl-L-Ala-D-gamma-Glu-L-Lys-D-Ala-D-Ala)-diphospho-undecaprenol (R05629, EC 2.7.8.13). Catalysed by phospho-N-acetylmuramoyl-pentapeptide-transferase: murX.
MurAc(oyl-L-Ala-D-gamma-Glu-L-Lys-D-Ala-D-Ala)-diphospho-undecaprenol <=> Undecaprenyl-diphospho-N-acetylmuramoyl-(N-acetylglucosamine)-L-alanyl-gamma-D-glutamyl-L-lysyl-D-alanyl-D-alanine. MurAc(oyl-L-Ala-D-gamma-Glu-L-Lys-D-Ala-D-Ala)-diphospho-undecaprenol + UDP-N-acetyl-alpha-D-glucosamine <=> Undecaprenyl-diphospho-N-acetylmuramoyl-(N-acetylglucosamine)-L-alanyl-gamma-D-glutamyl-L-lysyl-D-alanyl-D-alanine + UDP (R05662, EC 2.4.1.227). Catalysed by UDP-N-acetylglucosamine--N-acetylmuramyl-(pentapeptide) pyrophosphoryl-undecaprenol N-acetylglucosamine transferase: murG.
Undecaprenyl-diphospho-N-acetylmuramoyl-(N-acetylglucosamine)-L-alanyl-gamma-D-glutamyl-L-lysyl-D-alanyl-D-alanine <=> Undecaprenyl-diphospho-N-acetylmuramoyl-(N-acetylglucosamine)-L-alanyl-D-isoglutaminyl-L-lysyl-D-alanyl-D-alanine. ATP + Undecaprenyl-diphospho-N-acetylmuramoyl-(N-acetylglucosamine)-L-alanyl-gamma-D-glutamyl-L-lysyl-D-alanyl-D-alanine + Ammonia <=> ADP + Orthophosphate + Undecaprenyl-diphospho-N-acetylmuramoyl-(N-acetylglucosamine)-L-alanyl-D-isoglutaminyl-L-lysyl-D-alanyl-D-alanine (R05030, EC 6.3.5.13). Catalysed by lipid II isoglutaminyl synthase (glutamine-hydrolysing): BDP_0194; lipid II isoglutaminyl synthase (glutamine-hydrolysing): murE (BDP_0193).
XTP <=> Xanthosine 5'-phosphate. XTP + H2O <=> Xanthosine 5'-phosphate + Diphosphate (R02720, EC 3.6.1.66). Catalysed by XTP/dITP diphosphohydrolase: BDP_0331.
Pantetheine <=> Pantetheine 4'-phosphate. ATP + Pantetheine <=> ADP + Pantetheine 4'-phosphate (R02971, EC 2.7.1.33). Catalysed by type III pantothenate kinase: BDP_0661.
3-Mercaptolactate <=> Mercaptopyruvate. 3-Mercaptolactate + NAD+ <=> Mercaptopyruvate + NADH + H+ (R03104, EC 1.1.1.27). Catalysed by L-lactate dehydrogenase: ldh2.
UDP-N-acetylmuramoyl-L-alanine <=> UDP-N-acetylmuramate. ATP + UDP-N-acetylmuramate + L-Alanine <=> ADP + Orthophosphate + UDP-N-acetylmuramoyl-L-alanine (R03193, EC 6.3.2.8). Catalysed by UDP-N-acetylmuramate--alanine ligase: BDP_1541.
O-Acetyl-L-homoserine <=> L-Cystathionine. O-Acetyl-L-homoserine + L-Cysteine <=> L-Cystathionine + Acetate (R03217, EC 2.5.1.48). Catalysed by cystathionine gamma-synthase: BDP_0671, metB.
2-Carboxy-2,5-dihydro-5-oxofuran-2-acetate <=> 2-Oxo-2,3-dihydrofuran-5-acetate. 2-Carboxy-2,5-dihydro-5-oxofuran-2-acetate <=> 2-Oxo-2,3-dihydrofuran-5-acetate + CO2 (R03470, EC 4.1.1.44). Catalysed by 4-carboxymuconolactone decarboxylase: BDP_1110.
Carbamate <=> Carbamoyl phosphate. ATP + Carbamate <=> ADP + Carbamoyl phosphate (R01395, EC 6.3.5.5). Catalysed by carbamoyl-phosphate synthase large subunit: carB; carbamoyl-phosphate synthase small subunit: carA.
D-Allose <=> D-Allose 6-phosphate. ATP + D-Allose <=> ADP + D-Allose 6-phosphate (R03576, EC 2.7.1.55). Catalysed by allose kinase: BDP_1791.
D-Allulose 6-phosphate <=> D-Fructose 6-phosphate (R09031, EC 5.1.3.-). Catalysed by D-allulose-6-phosphate 3-epimerase: rpe (BDP_1790).
L-Selenocysteine <=> L-Alanine + Hydrogen selenide. L-Selenocysteine + Reduced acceptor <=> Hydrogen selenide + L-Alanine + Acceptor (R03599, EC 4.4.1.16). Catalysed by cysteine desulfurase / selenocysteine lyase: sufS (BDP_1034).
Phylloquinone <=> Phylloquinol. Phylloquinone + NADH + H+ <=> Phylloquinol + NAD+ (R03816, EC 1.6.5.2). Catalysed by NAD(P)H dehydrogenase (quinone): nmrA.
Glutaminyl-tRNA <=> L-Glutamyl-tRNA(Gln). Glutaminyl-tRNA + L-Glutamate + Orthophosphate + ADP <=> L-Glutamyl-tRNA(Gln) + L-Glutamine + ATP + H2O (R03905, EC 6.3.5.7). Catalysed by aspartyl-tRNA(Asn)/glutamyl-tRNA(Gln) amidotransferase subunit A: gatA (BDP_1989); aspartyl-tRNA(Asn)/glutamyl-tRNA(Gln) amidotransferase subunit B: gatB (BDP_1988); aspartyl-tRNA(Asn)/glutamyl-tRNA(Gln) amidotransferase subunit C: gatC (BDP_1990).
alpha-D-Galactosyl-(1->4)-beta-D-galactosyl-(1->4)-beta-D-glucosyl-(1<->1)-ceramide <=> Lactosylceramide. alpha-D-Galactosyl-(1->4)-beta-D-galactosyl-(1->4)-beta-D-glucosyl-(1<->1)-ceramide + H2O <=> D-Galactose + Lactosylceramide (R03618, EC 3.2.1.22). Catalysed by alpha-galactosidase: BDP_0134, BDP_0227, BDP_0487, aga.
L-Selenocysteine <=> L-Selenocystathionine. O-Phosphorylhomoserine + L-Selenocysteine <=> L-Selenocystathionine + Orthophosphate (R04944, EC 2.5.1.48). Catalysed by cystathionine gamma-synthase: BDP_0671, metB.
L-Selenocystathionine <=> Selenohomocysteine. L-Selenocystathionine + H2O <=> Selenohomocysteine + Ammonia + Pyruvate (R04941, EC 4.4.1.13). Catalysed by cysteine-S-conjugate beta-lyase: metC1; cysteine-S-conjugate beta-lyase: BDP_0050.
Selenohomocysteine <=> L-Selenomethionine. Selenohomocysteine + 5-Methyltetrahydropteroyltri-L-glutamate <=> L-Selenomethionine + Tetrahydropteroyltri-L-glutamate (R09365, EC 2.1.1.14). Catalysed by 5-methyltetrahydropteroyltriglutamate--homocysteine methyltransferase: BDP_1085.
L-Selenomethionine <=> Selenomethionyl-tRNA(Met). ATP + L-Selenomethionine + tRNA(Met) <=> AMP + Diphosphate + Selenomethionyl-tRNA(Met) (R04773, EC 6.1.1.10). Catalysed by methionyl-tRNA synthetase: metG (BDP_2119).
L-Selenocysteine <=> L-Selenocystathionine. O-Succinyl-L-homoserine + L-Selenocysteine <=> L-Selenocystathionine + Succinate (R04946, EC 2.5.1.48). Catalysed by cystathionine gamma-synthase: BDP_0671, metB.
D-Urobilinogen <=> Bilirubin beta-diglucuronide. Bilirubin beta-diglucuronide + 2 H2O + 3 Reduced acceptor <=> D-Urobilinogen + 2 D-Glucuronate + 3 Acceptor (R04979, EC 3.2.1.31). Catalysed by beta-glucuronidase: lacZ1.
trans-3-Chloroallyl aldehyde <=> trans-3-Chloro-2-propene-1-ol. trans-3-Chloro-2-propene-1-ol + NAD+ <=> trans-3-Chloroallyl aldehyde + NADH + H+ (R05233, EC 1.1.1.1). Catalysed by acetaldehyde dehydrogenase / alcohol dehydrogenase: adh2; alcohol dehydrogenase, propanol-preferring: adh3.
cis-3-Chloroallyl aldehyde <=> cis-3-Chloro-2-propene-1-ol. cis-3-Chloro-2-propene-1-ol + NAD+ <=> cis-3-Chloroallyl aldehyde + NADH + H+ (R05234, EC 1.1.1.1). Catalysed by acetaldehyde dehydrogenase / alcohol dehydrogenase: adh2; alcohol dehydrogenase, propanol-preferring: adh3.
L-Allothreonine <=> Glycine. L-Allothreonine <=> Glycine + Acetaldehyde (R06171, EC 4.1.2.48). Catalysed by threonine aldolase: BDP_0729.
(R)-Lipoate <=> Lipoyl-AMP. ATP + (R)-Lipoate <=> Diphosphate + Lipoyl-AMP (R07770, EC 6.3.1.20). Catalysed by lipoate---protein ligase: lplA.
Linamarin <=> Acetone cyanohydrin. Linamarin + H2O <=> Acetone cyanohydrin + beta-D-Glucose (R10040, EC 3.2.1.21). Catalysed by beta-glucosidase: BDP_0208, BDP_0220, BDP_0511, bgl4, bgl2, bgl5; beta-glucosidase: BDP_0124, bgl.
(S)-2-Aminobutanoate <=> 2-Oxobutanoate. (S)-2-Aminobutanoate + 2-Oxoglutarate <=> 2-Oxobutanoate + L-Glutamate (R10991, EC 2.6.1.42). Catalysed by branched-chain amino acid aminotransferase: BDP_1073.
(S)-2-Aminobutanoate <=> gamma-L-Glutamyl-L-2-aminobutyrate. ATP + L-Glutamate + (S)-2-Aminobutanoate <=> ADP + Orthophosphate + gamma-L-Glutamyl-L-2-aminobutyrate (R10993, EC 6.3.2.2). Catalysed by glutamate---cysteine ligase: gshA.
(R)-Lipoate <=> Enzyme N6-(lipoyl)lysine. ATP + (R)-Lipoate + [Lipoyl-carrier protein]-L-lysine <=> Protein N6-(lipoyl)lysine + AMP + Diphosphate (R11143, EC 6.3.1.20). Catalysed by lipoate---protein ligase: lplA.
Isomaltose <=> D-Glucose. Isomaltose + H2O <=> alpha-D-Glucose + D-Glucose (R01718, EC 3.2.1.10). Catalysed by oligo-1,6-glucosidase: BDP_2221.
(R)-Lipoate <=> Lipoylprotein. ATP + (R)-Lipoate + Glycine cleavage system H <=> Lipoylprotein + AMP + Diphosphate (R12433, EC 6.3.1.20). Catalysed by lipoate---protein ligase: lplA.
Dihydrolipoate <=> Dihydrolipoyl-AMP. ATP + Dihydrolipoate <=> Dihydrolipoyl-AMP + Diphosphate (R12434). Catalysed by lipoate---protein ligase: lplA.
Daidzin <=> Daidzein. Daidzin + H2O <=> Daidzein + beta-D-Glucose (R13051, EC 3.2.1.21). Catalysed by beta-glucosidase: BDP_0208, BDP_0220, BDP_0511, bgl4, bgl2, bgl5; beta-glucosidase: BDP_0124, bgl.

Other genes on the map:
atpB (BDP_1959): ATP synthase A chain [K02108]
atpF (BDP_1957): ATP synthase B chain [K02109]
atpE (BDP_1958): ATP synthase C chain [K02110]
atpA (BDP_1955): ATP synthase alpha chain [K02111; EC 7.1.2.2, 7.2.2.1]
atpD (BDP_1953): ATP synthase beta chain [K02112; EC 7.1.2.2, 7.2.2.1]
atpH (BDP_1956): ATP synthase delta chain [K02113]
atpC (BDP_1952): ATP synthase epsilon chain [K02114]
atpG (BDP_1954): ATP synthase gamma chain [K02115]
ftsI (BDP_1548): ftsI Peptidoglycan synthetase FtsI, penicillin-binding protein [K03587; EC 3.4.16.4]
BDP_0040: penicillin-binding protein transpeptidase [K05364]
BDP_0546: Conserved hypothetical secreted protein with D-Ala-D-Ala carboxypeptidase 3 (S13) domain [K07259; EC 3.4.16.4, 3.4.21.-]
BDP_0696: Aminotransferase [K08969; EC 2.6.1.117]
BDP_1538: N-acylglucosamine 2-epimerase family protein [K18479; EC 5.3.1.31]

Modules complete in this genome:
Valine/isoleucine biosynthesis, pyruvate => valine / 2-oxobutanoate => isoleucine (M00019)
Serine biosynthesis, glycerate-3P => serine (M00020)
GABA (gamma-Aminobutyrate) shunt (M00027)
Ornithine biosynthesis, glutamate => ornithine (M00028)
Methionine degradation (M00035)
De novo purine biosynthesis, PRPP + glutamine => IMP (M00048)
De novo pyrimidine biosynthesis, glutamine (+ PRPP) => UMP (M00051)
beta-Oxidation, acyl-CoA synthesis (M00086)
C1-unit interconversion, prokaryotes (M00140)
Citrate cycle, first carbon oxidation, oxaloacetate => 2-oxoglutarate (M00010)
Glycolysis, core module involving three-carbon compounds (M00002)
Pentose phosphate pathway (Pentose phosphate cycle) (M00004)
PRPP biosynthesis, ribose-5P => PRPP (M00005)
Pentose phosphate pathway, oxidative phase, glucose-6P => ribulose-5P (M00006)
Pentose phosphate pathway, non-oxidative phase, fructose-6P => ribose-5P (M00007)
Proline biosynthesis, glutamate => proline (M00015)
Lysine biosynthesis, succinyl-DAP pathway, aspartate => lysine (M00016)
Methionine biosynthesis, aspartate => homoserine => methionine (M00017)
Threonine biosynthesis, aspartate => homoserine => threonine (M00018)
Coenzyme A biosynthesis, pantothenate => CoA (M00120)
UDP-Glc biosynthesis, Glc => UDP-Glc (M00549)
Galactose degradation, Leloir pathway, galactose => alpha-D-glucose-1P (M00632)
UDP-Gal biosynthesis, Gal => UDP-Gal (M00554)
Isoleucine biosynthesis, threonine => 2-oxobutanoate => isoleucine (M00570)
F-type ATPase, prokaryotes and chloroplasts (M00157)
Phosphate acetyltransferase-acetate kinase pathway, acetyl-CoA => acetate (M00579)
Pentose phosphate pathway, archaea, fructose-6P => ribose-5P (M00580)
Leucine biosynthesis, 2-oxoisovalerate => 2-oxoisocaproate (M00432)
Fatty acid biosynthesis, elongation (M00083)
Arginine biosynthesis, ornithine => arginine (M00844)
Glycogen degradation, glycogen => glucose-6P (M00855)
UDP-GlcNAc biosynthesis, prokaryotes, Fru-6P => UDP-GlcNAc (M00909)
Pyridoxal phosphate biosynthesis, R5P + glyceraldehyde-3P + glutamine => pyridoxal-P (M00916)
UDP-MurNAc biosynthesis, Fru-6P => UDP-MurNAc (M00995)
UDP-Galf biosynthesis, UDP-Glc => UDP-Galf (M01004)

Related pathways:
Glycolysis / Gluconeogenesis; Citrate cycle (TCA cycle); Pentose phosphate pathway; Pentose and glucuronate interconversions; Fructose and mannose metabolism; Galactose metabolism; Ascorbate and aldarate metabolism; Fatty acid biosynthesis; Fatty acid degradation; Mycolic acid biosynthesis; Secondary bile acid biosynthesis; Ubiquinone and other terpenoid-quinone biosynthesis; Oxidative phosphorylation; Arginine biosynthesis; Purine metabolism; Pyrimidine metabolism; Alanine, aspartate and glutamate metabolism; Glycine, serine and threonine metabolism; Monobactam biosynthesis; Cysteine and methionine metabolism; Valine, leucine and isoleucine degradation; Valine, leucine and isoleucine biosynthesis; Lysine biosynthesis; Lysine degradation; Arginine and proline metabolism; Carbapenem biosynthesis; Histidine metabolism; Tyrosine metabolism; Phenylalanine metabolism; Tryptophan metabolism; Phenylalanine, tyrosine and tryptophan biosynthesis; Novobiocin biosynthesis; beta-Alanine metabolism; Taurine and hypotaurine metabolism; Selenocompound metabolism; Cyanoamino acid metabolism; D-Amino acid metabolism; Glutathione metabolism; Starch and sucrose metabolism; Other glycan degradation; Other types of O-glycan biosynthesis; Mannose type O-glycan biosynthesis; Amino sugar and nucleotide sugar metabolism; Streptomycin biosynthesis; Polyketide sugar unit biosynthesis; Acarbose and validamycin biosynthesis; O-Antigen nucleotide sugar biosynthesis; O-Antigen repeat unit biosynthesis; Exopolysaccharide biosynthesis; Peptidoglycan biosynthesis; Teichoic acid biosynthesis; Glycerolipid metabolism; Inositol phosphate metabolism; Glycerophospholipid metabolism; Arabinogalactan biosynthesis - Mycobacterium; Sphingolipid metabolism; Pyruvate metabolism; Chloroalkane and chloroalkene degradation; Naphthalene degradation; Glyoxylate and dicarboxylate metabolism; Propanoate metabolism; Styrene degradation; Butanoate metabolism; C5-Branched dibasic acid metabolism; One carbon pool by folate; Methane metabolism; Carbon fixation by Calvin cycle; Other carbon fixation pathways; Thiamine metabolism; Riboflavin metabolism; Vitamin B6 metabolism; Nicotinate and nicotinamide metabolism; Pantothenate and CoA biosynthesis; Biotin metabolism; Lipoic acid metabolism; Folate biosynthesis; Porphyrin metabolism; Terpenoid backbone biosynthesis; Nitrogen metabolism; Sulfur metabolism; Degradation of flavonoids; Biosynthesis of various plant secondary metabolites
